One subsystem of AGORA2 Bacillus cereus LCT BC244, a genome-scale metabolic model of Bacillus cereus LCT BC244, version 2.01: 11 reactions and 13 genes.

reaction | equation | compartment | EC | gene rule | PMID
adenylsuccinate lyase | N6-(1,2-Dicarboxyethyl)-AMP <-> AMP + Fumarate | cytosol | 4.3.2.2 | (WP_000625677.1 or UWI_RS0124765) or (WP_000625677.1 or UWI_RS0124765) | -
adenylosuccinate lyase | (S)-2-[5-Amino-1-(5-phospho-D-ribosyl)imidazole-4-carboxamido]succinate <-> 5-Amino-1-(5-Phospho-D-ribosyl)imidazole-4-carboxamide + Fumarate | cytosol | 4.3.2.2 | (UWI_RS0124765 or WP_000625677.1) or (UWI_RS0124765 or WP_000625677.1) | -
Phosphoribosylaminoimidazolecarboxamide Formyltransferase | 10-Formyltetrahydrofolate + 5-Amino-1-(5-Phospho-D-ribosyl)imidazole-4-carboxamide <-> 5-Formamido-1-(5-phospho-D-ribosyl)imidazole-4-carboxamide + 5,6,7,8-Tetrahydrofolate | cytosol | 2.1.2.3 | 1163722.3.4817_12.peg | -
IMP Cyclohydrolase | H2O + IMP <-> 5-Formamido-1-(5-phospho-D-ribosyl)imidazole-4-carboxamide | cytosol | 2.1.2.3, 3.5.4.10 | 1163722.3.4817_12.peg | -
Glutamine Phosphoribosyldiphosphate Amidotransferase | L-glutamine + H2O + 5-Phospho-alpha-D-ribose 1-diphosphate -> L-glutamate + Diphosphate + 5-Phospho-beta-D-ribosylamine | cytosol | 2.4.2.14 | 1163722.3.4814.peg | -
phosphoribosylglycinamide synthetase | ATP + Glycine + 5-Phospho-beta-D-ribosylamine -> ADP + N1-(5-Phospho-D-ribosyl)glycinamide + H+ + phosphate | cytosol | 6.3.4.13 | 1163722.3.4818.peg | -
phosphoribosylglycinamide formyltransferase, irreversible | 10-Formyltetrahydrofolate + N1-(5-Phospho-D-ribosyl)glycinamide -> N2-Formyl-N1-(5-phospho-D-ribosyl)glycinamide + H+ + 5,6,7,8-Tetrahydrofolate | cytosol | 2.1.2.2 | 1163722.3.4816_3.peg | -
Phosphoribosylformylglycinamidine Synthase | ATP + N2-Formyl-N1-(5-phospho-D-ribosyl)glycinamide + L-glutamine + H2O -> ADP + 2-(Formamido)-N1-(5-phospho-D-ribosyl)acetamidine + L-glutamate + H+ + phosphate | cytosol | 6.3.5.3 | 1163722.3.4811_7.peg or 1163722.3.4812_6.peg or 1163722.3.4813_5.peg | -
phosphoribosylaminoimidazole synthase | ATP + 2-(Formamido)-N1-(5-phospho-D-ribosyl)acetamidine -> ADP + 5-amino-1-(5-phospho-D-ribosyl)imidazole + 2 H+ + phosphate | cytosol | 6.3.3.1 | 1163722.3.4815_8.peg | -
Phosphoribosylaminoimidazole carboxylase | 5-amino-1-(5-phospho-D-ribosyl)imidazole + ATP + Bicarbonate -> 5-amino-1-(5-phospho-D-ribosyl)imidazole-4-carboxylate + ADP + H+ + phosphate | cytosol | 4.1.1.21 | 1163722.3.4807_22.peg or 1163722.3.4808_9.peg | -
phosphoribosylaminoimidazolesuccinocarboxamide synthase | 5-amino-1-(5-phospho-D-ribosyl)imidazole-4-carboxylate + L-aspartate + ATP -> (S)-2-[5-Amino-1-(5-phospho-D-ribosyl)imidazole-4-carboxamido]succinate + ADP + H+ + phosphate | cytosol | 6.3.2.6 | 1163722.3.4810_10.peg | -

Subsystem: Purine synthesis